One subsystem of KBase model GCF_000833025.1, a genome-scale metabolic model of Myroides profundi: 18 reactions and 13 genes.
The model file names no subsystems; reactions are grouped by the subsystem or pathway that their identifiers have in BiGG, VMH, KEGG or MetaCyc, so a group may be only a fragment of its pathway.

reaction | equation | compartment | EC | gene rule | PMID
phosphoenolpyruvate:D-arabinose-5-phosphate C-(1-carboxyvinyl)transferase (phosphate-hydrolysing, 2-carboxy-2-oxoethyl-forming) | H2O + Phosphoenolpyruvate + D-Arabinose5-phosphate -> Phosphate + 3-Deoxy-D-manno-octulosonate8-phosphate | cytosol | 2.5.1.55, 4.1.2.16 | MPR_RS09785 | -
3-Deoxy-D-manno-octulosonate-8-phosphate 8-phosphohydrolase | H2O + 3-Deoxy-D-manno-octulosonate8-phosphate -> Phosphate + KDO | cytosol | 3.1.3.45 | MPR_RS05720 | -
CTP:3-deoxy-D-manno-octulosonate cytidylyltransferase | CTP + KDO -> PPi + H+ + CMP-KDO | cytosol | 2.7.7.38 | MPR_RS12520 | -
CMP-3-deoxy-D-manno-oct-2-ulosonate:(KDO)-lipid IVA 3-deoxy-D-manno-oct-2-ulosonate transferase | CMP-KDO + KDO-lipid IV(A) <-> CMP + H+ + kdo2-lipid iva | cytosol | 2.4.99.13 | MPR_RS03005 | -
Endotoxin Synthesis (lauroyl transferase) | kdo2-lipid iva + Dodecanoyl-ACP -> Lauroyl-KDO2-lipid IV(A) + ACP | cytosol | 2.3.1.-, 2.3.1.241 | MPR_RS09025 and MPR_RS12380 | -
Endotoxin Synthesis (myristoyl transferase) | Lauroyl-KDO2-lipid IV(A) + Myristoyl-ACP -> kdo2-lipid a + ACP | cytosol | 2.3.1.- | - | -
CMP-3-deoxy-D-manno-oct-2-ulosonate:lipid IVA 3-deoxy-D-manno-oct-2-ulosonate transferase | CMP-KDO + Lipid IV(A) <-> CMP + H+ + KDO-lipid IV(A) | cytosol | 2.4.99.12 | MPR_RS03005 | -
(R)-3-Hydroxytetradecanoly-[acyl-carrier-protein]:UDP-N-acetyl-glucosamine 3-O-(3-hydroxytetradecanoyl)transferase | UDP-N-acetylglucosamine + H+ + HMA -> UDP-3-O-(beta-hydroxymyristoyl)-N-acetylglucosamine + ACP | cytosol | 2.3.1.129 | MPR_RS08515 | -
UDP-3-O-[(3R)-3-hydroxymyristoyl]-N-acetylglucosamine amidohydrolase | H2O + UDP-3-O-(beta-hydroxymyristoyl)-N-acetylglucosamine -> Acetate + UDP-3-O-(beta-hydroxymyristoyl)-D-glucosamine | cytosol | 3.5.1.108 | - | -
(3R)-3-hydroxymyristoyl-[acyl-carrier protein]:UDP-3-O-[(3R)-3-hydroxymyristoyl]-alpha-D-glucosamine N-acetyltransferase | UDP-3-O-(beta-hydroxymyristoyl)-D-glucosamine + HMA -> UDP-2,3-bis(3-hydroxytetradecanoyl)glucosamine + ACP | cytosol | 2.3.1.191 | MPR_RS08505 and MPR_RS08525 and MPR_RS11920 | -
UDP-2,3-bis(3-hydroxytetradecanoyl)glucosamine:2,3-bis-(3-hydroxytetradecanoyl)-alpha-D-glucosaminyl-1-phosphate 2,3-bis(3-hydroxytetradecanoyl)-glucosaminyltransferase | UDP-2,3-bis(3-hydroxytetradecanoyl)glucosamine + Lipid X <-> UDP + Lipid A disaccharide | cytosol | 2.4.1.182 | MPR_RS01860 | -
ATP:2,3,2',3'-tetrakis(3-hydroxytetradecanoyl)-D-glucosaminyl-beta-D-1,6-glucosaminyl-alpha-phosphate 4-O'-phosphotransferase | ATP + Lipid A disaccharide <-> ADP + H+ + Lipid IV(A) | cytosol | 2.7.1.130 | MPR_RS04880 | -
UDP-2,3-bis[(3R)-3-hydroxymyristoyl]-alpha-D-glucosamine 2,3-bis[(3R)-3-hydroxymyristoyl]-beta-D-glucosaminyl 1-phosphate phosphohydrolase | H2O + UDP-2,3-bis(3-hydroxytetradecanoyl)glucosamine -> 2 H+ + UMP + Lipid X | cytosol | 3.6.1.54 | MPR_RS01245 | -
D-glycero-beta-D-manno-heptose-7-phosphate aldose-ketose-isomerase | Sedoheptulose7-phosphate -> D-Glycero-D-manno-heptose7-phosphate | cytosol | 5.3.1.28 | - | -
ATP:D-glycero-beta-D-manno-heptose 7-phosphate 1-phosphotransferase | ATP + D-Glycero-D-manno-heptose7-phosphate -> ADP + H+ + D-Glycero-D-manno-heptose1-7-bisphosphate | cytosol | 2.7.1.167 | - | -
D-glycero-beta-D-manno-heptose 1,7-bisphosphate 7-phosphohydrolase | H2O + D-Glycero-D-manno-heptose1-7-bisphosphate -> Phosphate + D-Glycero-D-manno-heptose1-phosphate | cytosol | 3.1.3.82 | - | -
ATP:D-glycero-beta-D-manno-heptose 1-phosphate adenylyltransferase | ATP + D-Glycero-D-manno-heptose1-phosphate -> PPi + ADP-D-glycero-D-manno-heptose | cytosol | 2.7.7.70 | - | -
ADP-D-glycero-D-manno-heptose 6-epimerase | ADP-D-glycero-D-manno-heptose -> ADP-L-glycero-D-manno-heptose | cytosol | 5.1.3.20 | - | -

Genes: MPR_RS04880, MPR_RS09785, MPR_RS05720, MPR_RS01860, MPR_RS08505, MPR_RS08525, MPR_RS11920, MPR_RS12520, MPR_RS09025, MPR_RS12380, MPR_RS03005, MPR_RS08515, MPR_RS01245

Subsystem: Lipopolysaccharide biosynthesis